One subsystem of B3R10 (sirno/niche_expansion_data), a genome-scale metabolic model of an organism or community that the file does not name: 3 reactions and 2 genes.
The model file names no subsystems; reactions are grouped by the subsystem or pathway that their identifiers have in BiGG, VMH, KEGG or MetaCyc, so a group may be only a fragment of its pathway.

1. D Fructose 1 phosphate D glyceraldehyde 3 phosphate lyase, EC 4.1.2.13
   D-Fructose 1-phosphate <=> Dihydroxyacetone phosphate + D-Glyceraldehyde  (cytosol)

2. Mannose 1 phosphate guanylyltransferase, EC 2.7.7.13
   GTP + H+ + D-Mannose 1-phosphate => GDP-D-mannose + Diphosphate  (cytosol)
   Genes: SEED_fig_6666666_304745_peg_3492

3. D sorbitol dehydrogenase  D fructose producing, EC 1.1.1.15
   NAD+ + D-Sorbitol => D-Fructose + H+ + NADH  (cytosol)
   Genes: SEED_fig_6666666_304745_peg_1001

Subsystem: Fructose and mannose metabolism